Pathway: Biosynthesis of cofactors - Fictibacillus phosphorivorans (part 1 of 2)
KEGG pathway fpn01240
Organism: Fictibacillus phosphorivorans (Prokaryotes > Bacteria > Bacilli > Fictibacillus)
Derived from the reference map by orthology, which does not show that the pathway is active here.
Class: Pathway map

## Riboflavin biosynthesis, plants and bacteria, GTP => riboflavin/FMN/FAD (module M00125, complete in this genome)
1. GTP => 2,5-Diamino-6-(5-phospho-D-ribosylamino)pyrimidin-4(3H)-one. GTP + 4 H2O <=> Formate + 2,5-Diamino-6-(5-phospho-D-ribosylamino)pyrimidin-4(3H)-one + 2 Orthophosphate (R00425, EC 3.5.4.25). Catalysed by GTP cyclohydrolase II: ABE65_003300; 3,4-dihydroxy 2-butanone 4-phosphate synthase / GTP cyclohydrolase II: ABE65_003380.
2. 2,5-Diamino-6-(5-phospho-D-ribosylamino)pyrimidin-4(3H)-one => 5-Amino-6-(5'-phosphoribosylamino)uracil. 2,5-Diamino-6-(5-phospho-D-ribosylamino)pyrimidin-4(3H)-one + H2O <=> 5-Amino-6-(5'-phosphoribosylamino)uracil + Ammonia (R03459, EC 3.5.4.26). Catalysed by diaminohydroxyphosphoribosylaminopyrimidine deaminase / 5-amino-6-(5-phosphoribosylamino)uracil reductase: ABE65_003295.
3. 5-Amino-6-(5'-phosphoribosylamino)uracil => 5-Amino-6-(5'-phospho-D-ribitylamino)uracil. 5-Amino-6-(5'-phospho-D-ribitylamino)uracil + NADP+ <=> 5-Amino-6-(5'-phosphoribosylamino)uracil + NADPH + H+ (R03458, EC 1.1.1.193). Catalysed by diaminohydroxyphosphoribosylaminopyrimidine deaminase / 5-amino-6-(5-phosphoribosylamino)uracil reductase: ABE65_003295.
4. 5-Amino-6-(5'-phospho-D-ribitylamino)uracil => 5-Amino-6-(1-D-ribitylamino)uracil. 5-Amino-6-(5'-phospho-D-ribitylamino)uracil + H2O <=> 5-Amino-6-(1-D-ribitylamino)uracil + Orthophosphate (R07280, EC 3.1.3.104). Catalysed by 5-amino-6-(5-phospho-D-ribitylamino)uracil phosphatase: ABE65_007360.
5. New starting compound: D-Ribulose 5-phosphate => L-3,4-Dihydroxybutan-2-one 4-phosphate. D-Ribulose 5-phosphate <=> L-3,4-Dihydroxybutan-2-one 4-phosphate + Formate (R07281, EC 4.1.99.12). Catalysed by 3,4-dihydroxy 2-butanone 4-phosphate synthase / GTP cyclohydrolase II: ABE65_003380.
6. 5-Amino-6-(1-D-ribitylamino)uracil + L-3,4-Dihydroxybutan-2-one 4-phosphate => 6,7-Dimethyl-8-(D-ribityl)lumazine. 5-Amino-6-(1-D-ribitylamino)uracil + L-3,4-Dihydroxybutan-2-one 4-phosphate <=> 6,7-Dimethyl-8-(D-ribityl)lumazine + 2 H2O + Orthophosphate (R04457, EC 2.5.1.78). Catalysed by 6,7-dimethyl-8-ribityllumazine synthase: ribH (ABE65_003385).
7. 6,7-Dimethyl-8-(D-ribityl)lumazine => Riboflavin. 2 6,7-Dimethyl-8-(D-ribityl)lumazine <=> Riboflavin + 5-Amino-6-(1-D-ribitylamino)uracil (R00066, EC 2.5.1.9). Catalysed by riboflavin synthase: ABE65_003375.
8. Riboflavin => FMN. ATP + Riboflavin <=> ADP + FMN (R00549, EC 2.7.1.26). Catalysed by riboflavin kinase / FMN adenylyltransferase: ABE65_008870.
9. FMN => FAD. ATP + FMN <=> Diphosphate + FAD (R00161, EC 2.7.7.2). Catalysed by riboflavin kinase / FMN adenylyltransferase: ABE65_008870.

## Heme biosynthesis, bacteria, glutamyl-tRNA => coproporphyrin III => heme (module M00926, complete in this genome)
1. L-Glutamyl-tRNA(Glu) => (S)-4-Amino-5-oxopentanoate. L-Glutamyl-tRNA(Glu) + NADPH + H+ <=> (S)-4-Amino-5-oxopentanoate + tRNA(Glu) + NADP+ (R04109, EC 1.2.1.70). Catalysed by glutamyl-tRNA reductase: ABE65_015085.
2. (S)-4-Amino-5-oxopentanoate => 5-Aminolevulinate. 5-Aminolevulinate <=> (S)-4-Amino-5-oxopentanoate (R02272, EC 5.4.3.8). Catalysed by glutamate-1-semialdehyde 2,1-aminomutase: ABE65_002630, ABE65_015060.
3. 5-Aminolevulinate => Porphobilinogen. 2 5-Aminolevulinate <=> Porphobilinogen + 2 H2O (R00036, EC 4.2.1.24). Catalysed by porphobilinogen synthase: ABE65_015065.
4. Porphobilinogen => Hydroxymethylbilane. 4 Porphobilinogen + H2O <=> Hydroxymethylbilane + 4 Ammonia (R00084, EC 2.5.1.61). Catalysed by hydroxymethylbilane synthase: ABE65_015075.
5. Hydroxymethylbilane => Uroporphyrinogen III. Hydroxymethylbilane <=> Uroporphyrinogen III + H2O (R03165, EC 4.2.1.75). Catalysed by uroporphyrinogen-III synthase: ABE65_015070.
6. Uroporphyrinogen III => Coproporphyrinogen III. Uroporphyrinogen III <=> Coproporphyrinogen III + 4 CO2 (R03197, EC 4.1.1.37). Catalysed by uroporphyrinogen decarboxylase: ABE65_003670.
7. Coproporphyrinogen III => Coproporphyrin III. Coproporphyrinogen III + 3 Oxygen <=> Coproporphyrin III + 3 Hydrogen peroxide (R04178, EC 1.3.3.15). Catalysed by protoporphyrinogen/coproporphyrinogen III oxidase: ABE65_003680.
8. Coproporphyrin III => Fe-coproporphyrin III. Fe-coproporphyrin III + 2 H+ <=> Coproporphyrin III + Fe2+ (R11329, EC 4.99.1.9). Catalysed by protoporphyrin/coproporphyrin ferrochelatase: ABE65_003675.
9. Fe-coproporphyrin III => Heme. Fe-coproporphyrin III + 2 Hydrogen peroxide <=> Heme + 2 CO2 + 4 H2O (R11522, EC 1.3.98.5). Catalysed by hydrogen peroxide-dependent heme synthase: ABE65_020435.

## Tetrahydrofolate biosynthesis, GTP => THF (module M00126, complete in this genome)
1. GTP => Formamidopyrimidine nucleoside triphosphate. GTP + H2O <=> Formamidopyrimidine nucleoside triphosphate (R00428, EC 3.5.4.16). Catalysed by GTP cyclohydrolase IA: ABE65_013135.
2. Formamidopyrimidine nucleoside triphosphate => 2,5-Diaminopyrimidine nucleoside triphosphate. Formamidopyrimidine nucleoside triphosphate + H2O <=> 2,5-Diaminopyrimidine nucleoside triphosphate + Formate (R05046, EC 3.5.4.16). Catalysed by GTP cyclohydrolase IA: ABE65_013135.
3. 2,5-Diaminopyrimidine nucleoside triphosphate <=> 2,5-Diamino-6-(5'-triphosphoryl-3',4'-trihydroxy-2'-oxopentyl)-amino-4-oxopyrimidine (R05048, EC 3.5.4.16). Catalysed by GTP cyclohydrolase IA: ABE65_013135.
4. 2,5-Diamino-6-(5'-triphosphoryl-3',4'-trihydroxy-2'-oxopentyl)-amino-4-oxopyrimidine => 7,8-Dihydroneopterin 3'-triphosphate. 7,8-Dihydroneopterin 3'-triphosphate + H2O <=> 2,5-Diamino-6-(5'-triphosphoryl-3',4'-trihydroxy-2'-oxopentyl)-amino-4-oxopyrimidine (R04639, EC 3.5.4.16). Catalysed by GTP cyclohydrolase IA: ABE65_013135.
5. 7,8-Dihydroneopterin 3'-triphosphate => Dihydroneopterin phosphate. 7,8-Dihydroneopterin 3'-triphosphate + H2O <=> Dihydroneopterin phosphate + Diphosphate (R04638, EC 3.6.1.67). Catalysed by dihydroneopterin triphosphate diphosphatase: ABE65_010730.
6. Dihydroneopterin phosphate => 7,8-Dihydroneopterin. Reaction R04621. No gene is listed for this step.
* Alternative to steps 5-6: 7,8-Dihydroneopterin 3'-triphosphate => 7,8-Dihydroneopterin. 7,8-Dihydroneopterin 3'-triphosphate + 3 H2O <=> 7,8-Dihydroneopterin + 3 Orthophosphate (R04620, EC 3.1.3.1). Catalysed by alkaline phosphatase: ABE65_020605; alkaline phosphatase D: ABE65_004930.
7. 7,8-Dihydroneopterin => 6-(Hydroxymethyl)-7,8-dihydropterin. 7,8-Dihydroneopterin <=> Glycolaldehyde + 6-(Hydroxymethyl)-7,8-dihydropterin (R03504, EC 4.1.2.25). Catalysed by 7,8-dihydroneopterin aldolase/epimerase/oxygenase: ABE65_000400.
8. 6-(Hydroxymethyl)-7,8-dihydropterin => 6-Hydroxymethyl-7,8-dihydropterin diphosphate. ATP + 6-(Hydroxymethyl)-7,8-dihydropterin <=> AMP + 6-Hydroxymethyl-7,8-dihydropterin diphosphate (R03503, EC 2.7.6.3). Catalysed by 2-amino-4-hydroxy-6-hydroxymethyldihydropteridine diphosphokinase: ABE65_000405.
9. From the product of step 7: 6-(Hydroxymethyl)-7,8-dihydropterin => Dihydropteroate. 6-(Hydroxymethyl)-7,8-dihydropterin + 4-Aminobenzoate <=> Dihydropteroate + H2O (R03066, EC 2.5.1.15). Catalysed by dihydropteroate synthase: ABE65_000395.
10. From the product of step 8: 6-Hydroxymethyl-7,8-dihydropterin diphosphate => Dihydropteroate. 6-Hydroxymethyl-7,8-dihydropterin diphosphate + 4-Aminobenzoate <=> Diphosphate + Dihydropteroate (R03067, EC 2.5.1.15). Catalysed by dihydropteroate synthase: ABE65_000395.
11. Dihydropteroate => Dihydrofolate. ATP + Dihydropteroate + L-Glutamate <=> ADP + Orthophosphate + Dihydrofolate (R02237, EC 6.3.2.12, 6.3.2.17). Catalysed by dihydrofolate synthase / folylpolyglutamate synthase: ABE65_015030.
12. Dihydrofolate <=> Tetrahydrofolate. Tetrahydrofolate + NAD+ <=> Dihydrofolate + NADH + H+ (R00936, EC 1.5.1.3). Catalysed by dihydrofolate reductase: ABE65_016680. Alternatively: Tetrahydrofolate + NADP+ <=> Dihydrofolate + NADPH + H+ (R00939, EC 1.5.1.3). Catalysed by dihydrofolate reductase: ABE65_016680.

## Siroheme biosynthesis, glutamyl-tRNA => siroheme (module M00846, complete in this genome)
1. L-Glutamyl-tRNA(Glu) => (S)-4-Amino-5-oxopentanoate. Reaction R04109 (ABE65_015085), as in step 1 of module M00926.
2. (S)-4-Amino-5-oxopentanoate => 5-Aminolevulinate. Reaction R02272 (ABE65_002630, ABE65_015060), as in step 2 of module M00926.
3. 5-Aminolevulinate => Porphobilinogen. Reaction R00036 (ABE65_015065), as in step 3 of module M00926.
4. Porphobilinogen => Hydroxymethylbilane. Reaction R00084 (ABE65_015075), as in step 4 of module M00926.
5. Hydroxymethylbilane => Uroporphyrinogen III. Reaction R03165 (ABE65_015070), as in step 5 of module M00926.
6. Uroporphyrinogen III => Precorrin 2. 2 S-Adenosyl-L-methionine + Uroporphyrinogen III <=> 2 S-Adenosyl-L-homocysteine + Precorrin 2 (R03194, EC 2.1.1.107). Catalysed by uroporphyrin-III C-methyltransferase: ABE65_010030.
7. Precorrin 2 => Sirohydrochlorin. Precorrin 2 + NAD+ <=> Sirohydrochlorin + NADH + H+ (R03947, EC 1.3.1.76). Catalysed by precorrin-2 dehydrogenase: ABE65_010020.
8. Sirohydrochlorin => Siroheme. Siroheme + 2 H+ <=> Fe2+ + Sirohydrochlorin (R02864, EC 4.99.1.4). Catalysed by sirohydrochlorin ferrochelatase: ABE65_010025.

## Pyrimidine ribonucleotide biosynthesis, UMP => UDP/UTP,CDP/CTP (module M00052, complete in this genome)
1. UMP <=> UDP. ATP + UMP <=> ADP + UDP (R00158, EC 2.7.4.22). Catalysed by uridylate kinase: pyrH (ABE65_008790), pyrH (ABE65_016850).
2. UDP <=> UTP. ATP + UDP <=> ADP + UTP (R00156, EC 2.7.4.6). Catalysed by nucleoside-diphosphate kinase: ABE65_013095.
3. UTP => CTP. ATP + UTP + Ammonia <=> ADP + Orthophosphate + CTP (R00571, EC 6.3.4.2). Catalysed by CTP synthase: ABE65_020255. Alternatively: ATP + UTP + L-Glutamine + H2O <=> ADP + Orthophosphate + CTP + L-Glutamate (R00573, EC 6.3.4.2). Catalysed by CTP synthase: ABE65_020255.
4. CTP <=> CDP. ATP + CDP <=> ADP + CTP (R00570, EC 2.7.4.6). Catalysed by nucleoside-diphosphate kinase: ABE65_013095.

## NAD biosynthesis, aspartate => quinolinate => NAD (module M00115, complete in this genome)
1. L-Aspartate => Iminoaspartate. L-Aspartate + Oxygen <=> Iminoaspartate + Hydrogen peroxide (R00481, EC 1.4.3.16). Catalysed by L-aspartate oxidase: ABE65_014925.
2. Iminoaspartate => Quinolinate. Quinolinate + 2 H2O + Orthophosphate <=> Iminoaspartate + Glycerone phosphate (R04292, EC 2.5.1.72). Catalysed by quinolinate synthase: ABE65_014915.
3. Quinolinate => Nicotinate D-ribonucleotide. Nicotinate D-ribonucleotide + Diphosphate + CO2 <=> Quinolinate + 5-Phospho-alpha-D-ribose 1-diphosphate (R03348, EC 2.4.2.19). Catalysed by nicotinate-nucleotide pyrophosphorylase (carboxylating): ABE65_014920.
4. Nicotinate D-ribonucleotide => Deamino-NAD+. ATP + Nicotinate D-ribonucleotide <=> Diphosphate + Deamino-NAD+ (R03005, EC 2.7.7.18). Catalysed by nicotinate-nucleotide adenylyltransferase: ABE65_004685, ABE65_014550.
5. Deamino-NAD+ => NAD+. ATP + Deamino-NAD+ + Ammonia <=> AMP + Diphosphate + NAD+ (R00189, EC 6.3.1.5). Catalysed by NAD+ synthase: ABE65_009585.

## Pantothenate biosynthesis, valine/L-aspartate => pantothenate (module M00119, complete in this genome)
1. L-Valine <=> 3-Methyl-2-oxobutanoic acid. L-Valine + 2-Oxoglutarate <=> 3-Methyl-2-oxobutanoic acid + L-Glutamate (R01214, EC 2.6.1.42). Catalysed by branched-chain amino acid aminotransferase: ABE65_015170.
2. 3-Methyl-2-oxobutanoic acid => 2-Dehydropantoate. 5,10-Methylenetetrahydrofolate + 3-Methyl-2-oxobutanoic acid + H2O <=> Tetrahydrofolate + 2-Dehydropantoate (R01226, EC 2.1.2.11). Catalysed by 3-methyl-2-oxobutanoate hydroxymethyltransferase: ABE65_012965.
3. 2-Dehydropantoate => (R)-Pantoate. (R)-Pantoate + NADP+ <=> 2-Dehydropantoate + NADPH + H+ (R02472, EC 1.1.1.169). Catalysed by 2-dehydropantoate 2-reductase: ABE65_008110.
4. New starting compound: L-Aspartate => beta-Alanine. L-Aspartate <=> beta-Alanine + CO2 (R00489, EC 4.1.1.11). Catalysed by aspartate 1-decarboxylase: ABE65_012955.
5. (R)-Pantoate + beta-Alanine => Pantothenate. ATP + (R)-Pantoate + beta-Alanine <=> AMP + Diphosphate + Pantothenate (R02473, EC 6.3.2.1). Catalysed by pantoate--beta-alanine ligase: ABE65_012960.

## Coenzyme A biosynthesis, pantothenate => CoA (module M00120, complete in this genome)
1. Pantothenate => D-4'-Phosphopantothenate. ATP + Pantothenate <=> ADP + D-4'-Phosphopantothenate (R03018, EC 2.7.1.33). Catalysed by type III pantothenate kinase: ABE65_000365.
2. D-4'-Phosphopantothenate => (R)-4'-Phosphopantothenoyl-L-cysteine. CTP + D-4'-Phosphopantothenate + L-Cysteine <=> CMP + Diphosphate + (R)-4'-Phosphopantothenoyl-L-cysteine (R04231, EC 6.3.2.5). Catalysed by phosphopantothenoylcysteine decarboxylase / phosphopantothenate---cysteine ligase: ABE65_008355.
3. (R)-4'-Phosphopantothenoyl-L-cysteine => Pantetheine 4'-phosphate. (R)-4'-Phosphopantothenoyl-L-cysteine <=> Pantetheine 4'-phosphate + CO2 (R03269, EC 4.1.1.36). Catalysed by phosphopantothenoylcysteine decarboxylase / phosphopantothenate---cysteine ligase: ABE65_008355.
4. Pantetheine 4'-phosphate => Dephospho-CoA. ATP + Pantetheine 4'-phosphate <=> Diphosphate + Dephospho-CoA (R03035, EC 2.7.7.3). Catalysed by pantetheine-phosphate adenylyltransferase: coaD (ABE65_008045).
5. Dephospho-CoA => CoA. ATP + Dephospho-CoA <=> ADP + CoA (R00130, EC 2.7.1.24). Catalysed by dephospho-CoA kinase: ABE65_015445.

## Molybdenum cofactor biosynthesis, GTP => molybdenum cofactor (module M00880, complete in this genome)
1. GTP => (8S)-3',8-Cyclo-7,8-dihydroguanosine 5'-triphosphate. GTP + S-Adenosyl-L-methionine + Reduced acceptor <=> (8S)-3',8-Cyclo-7,8-dihydroguanosine 5'-triphosphate + 5'-Deoxyadenosine + L-Methionine + Acceptor (R09394, EC 4.1.99.22). Catalysed by GTP 3',8-cyclase: ABE65_017535.
2. (8S)-3',8-Cyclo-7,8-dihydroguanosine 5'-triphosphate => Precursor Z. (8S)-3',8-Cyclo-7,8-dihydroguanosine 5'-triphosphate + H2O <=> Precursor Z + Diphosphate (R11372, EC 4.6.1.17). Catalysed by cyclic pyranopterin monophosphate synthase: ABE65_002780.
3. Precursor Z => Molybdopterin. Precursor Z + 2 Thiocarboxy-[sulfur-carrier protein] <=> Molybdopterin + 2 Sulfur-carrier protein (R09395, EC 2.8.1.12). Catalysed by molybdopterin synthase catalytic subunit: ABE65_007385.
4. Molybdopterin => Adenylated molybdopterin. ATP + Molybdopterin <=> Diphosphate + Adenylated molybdopterin (R09726, EC 2.7.7.75). Catalysed by molybdopterin adenylyltransferase: ABE65_015605.
5. Adenylated molybdopterin => Molybdoenzyme molybdenum cofactor. Adenylated molybdopterin + Molybdate <=> Molybdoenzyme molybdenum cofactor + AMP + H2O (R09735, EC 2.10.1.1). Catalysed by molybdopterin molybdotransferase: ABE65_007375.

## Adenine ribonucleotide biosynthesis, IMP => ADP,ATP (module M00049, complete in this genome)
1. IMP => N6-(1,2-Dicarboxyethyl)-AMP. GTP + IMP + L-Aspartate <=> GDP + Orthophosphate + N6-(1,2-Dicarboxyethyl)-AMP (R01135, EC 6.3.4.4). Catalysed by adenylosuccinate synthase: ABE65_021195.
2. N6-(1,2-Dicarboxyethyl)-AMP => AMP. N6-(1,2-Dicarboxyethyl)-AMP <=> Fumarate + AMP (R01083, EC 4.3.2.2). Catalysed by adenylosuccinate lyase: ABE65_001360.
3. AMP => ADP. ATP + AMP <=> 2 ADP (R00127, EC 2.7.4.3). Catalysed by adenylate kinase: ABE65_000705.
4. ADP => ATP. ATP + NDP <=> ADP + Nucleoside triphosphate (R00331, EC 2.7.4.6). Catalysed by nucleoside-diphosphate kinase: ABE65_013095.

## C1-unit interconversion, prokaryotes (module M00140, complete in this genome)
1. Tetrahydrofolate => 5,10-Methylenetetrahydrofolate. 5,10-Methylenetetrahydrofolate + Glycine + H2O <=> Tetrahydrofolate + L-Serine (R00945, EC 2.1.2.1). Catalysed by glycine hydroxymethyltransferase: ABE65_020085.
2. 5,10-Methylenetetrahydrofolate <=> 5,10-Methenyltetrahydrofolate. 5,10-Methylenetetrahydrofolate + NADP+ <=> 5,10-Methenyltetrahydrofolate + NADPH (R01220, EC 1.5.1.5). Catalysed by methylenetetrahydrofolate dehydrogenase (NADP+) / methenyltetrahydrofolate cyclohydrolase: ABE65_013795.
3. 5,10-Methenyltetrahydrofolate <=> 10-Formyltetrahydrofolate. 5,10-Methenyltetrahydrofolate + H2O <=> 10-Formyltetrahydrofolate + H+ (R01655, EC 3.5.4.9). Catalysed by methylenetetrahydrofolate dehydrogenase (NADP+) / methenyltetrahydrofolate cyclohydrolase: ABE65_013795.
4. 10-Formyltetrahydrofolate => Tetrahydrofolate. Tetrahydrofolate + Formate + ATP <=> ADP + Orthophosphate + 10-Formyltetrahydrofolate (R00943, EC 6.3.4.3). Catalysed by formate--tetrahydrofolate ligase: ABE65_009470.

## Lipoic acid biosynthesis, animals and bacteria, octanoyl-ACP => dihydrolipoyl-H => dihydrolipoyl-E2 (module M00883, complete in this genome)
1. Octanoyl-[acp] => [Glycine cleavage system H]-N6-octanoyl-L-lysine. Octanoyl-[acp] + Glycine cleavage system H <=> [Glycine cleavage system H]-N6-octanoyl-L-lysine + Acyl-carrier protein (R12428, EC 2.3.1.181). Catalysed by lipoyl(octanoyl) transferase: ABE65_013910.
2. [Glycine cleavage system H]-N6-octanoyl-L-lysine => Dihydrolipoylprotein. [Glycine cleavage system H]-N6-octanoyl-L-lysine + [Fe-S] cluster scaffold protein carrying a [4Fe-4S]2+ cluster + 2 S-Adenosyl-L-methionine + 2 Reduced [2Fe-2S] ferredoxin + 8 H+ <=> Dihydrolipoylprotein + [Fe-S] cluster scaffold protein + 2 Hydrogen sulfide + 4 Fe2+ + 2 L-Methionine + 2 5'-Deoxyadenosine + 2 Oxidized [2Fe-2S] ferredoxin (R12424, EC 2.8.1.8). Catalysed by lipoyl synthase: ABE65_016655.
3. Dihydrolipoylprotein => Enzyme N6-(dihydrolipoyl)lysine. Dihydrolipoylprotein + Lipoyl-carrier protein E2 <=> Glycine cleavage system H + Enzyme N6-(dihydrolipoyl)lysine (R12432, EC 2.3.1.204). Catalysed by lipoyl-[GcvH]:protein N-lipoyltransferase: ABE65_020420.

## Heme biosynthesis, plants and bacteria, glutamate => heme (module M00121, partly present)
1. L-Glutamate => L-Glutamyl-tRNA(Glu). tRNA(Glu) + L-Glutamate + ATP <=> L-Glutamyl-tRNA(Glu) + Diphosphate + AMP (R05578, EC 6.1.1.24). Catalysed by nondiscriminating glutamyl-tRNA synthetase: ABE65_000490.
2. L-Glutamyl-tRNA(Glu) => (S)-4-Amino-5-oxopentanoate. Reaction R04109 (ABE65_015085), as in step 1 of module M00926.
3. (S)-4-Amino-5-oxopentanoate => 5-Aminolevulinate. Reaction R02272 (ABE65_002630, ABE65_015060), as in step 2 of module M00926.
4. 5-Aminolevulinate => Porphobilinogen. Reaction R00036 (ABE65_015065), as in step 3 of module M00926.
5. Porphobilinogen => Hydroxymethylbilane. Reaction R00084 (ABE65_015075), as in step 4 of module M00926.
6. Hydroxymethylbilane => Uroporphyrinogen III. Reaction R03165 (ABE65_015070), as in step 5 of module M00926.
7. Uroporphyrinogen III => Coproporphyrinogen III. Reaction R03197 (ABE65_003670), as in step 6 of module M00926.
8. Coproporphyrinogen III => Protoporphyrinogen IX. Reaction R03220 or R06895. No gene is listed for this step.
9. Protoporphyrinogen IX => Protoporphyrin. Protoporphyrinogen IX + 3 Oxygen <=> Protoporphyrin + 3 Hydrogen peroxide (R03222, EC 1.3.3.4). Catalysed by protoporphyrinogen/coproporphyrinogen III oxidase: ABE65_003680.
10. Protoporphyrin => Heme. Protoporphyrin + Fe2+ <=> Heme + 2 H+ (R00310, EC 4.98.1.1). Catalysed by protoporphyrin/coproporphyrin ferrochelatase: ABE65_003675.

## Pimeloyl-ACP biosynthesis, BioC-BioH pathway, malonyl-ACP => pimeloyl-ACP (module M00572, partly present)
1. Malonyl-[acyl-carrier protein] => Malonyl-[acp] methyl ester. Reaction R09543. No gene is listed for this step.
2. Malonyl-[acp] methyl ester => 3-Ketoglutaryl-[acp] methyl ester. Malonyl-[acp] methyl ester + Malonyl-[acyl-carrier protein] <=> 3-Ketoglutaryl-[acp] methyl ester + CO2 + Acyl-carrier protein (R10115, EC 2.3.1.179). Catalysed by 3-oxoacyl-[acyl-carrier-protein] synthase II: ABE65_007440, ABE65_012045.
3. 3-Ketoglutaryl-[acp] methyl ester => 3-Hydroxyglutaryl-[acp] methyl ester. 3-Ketoglutaryl-[acp] methyl ester + NADPH + H+ <=> 3-Hydroxyglutaryl-[acp] methyl ester + NADP+ (R10116, EC 1.1.1.100). Catalysed by 3-oxoacyl-[acyl-carrier protein] reductase: ABE65_002575, ABE65_007185, ABE65_008465, fabG (ABE65_008985).
